Glycerolipid metabolism in Helicobacter pylori UM032
Subsystem of 1311573.5 (emmamglass/Bacterial_Pathogens_GENRE_Database), a genome-scale metabolic model of Helicobacter pylori UM032. It holds 4 reactions and 6 genes.
The model file names no subsystems; reactions are grouped by the subsystem or pathway that their identifiers have in BiGG, VMH, KEGG or MetaCyc, so a group may be only a fragment of its pathway.
Gene identifiers with a prefix, such as mhw:ACT01_07725, appear to be sequence matches in KEGG and can belong to other species.

reaction | equation | compartment | EC | gene rule | PMID
Phosphatidylglycerol:Membrane-Derived-Oligosaccharide-D-Glucose Glycerophosphotransferase | Diglucosyl-diacylglycerol + Phosphatidylglycerol <-> Glycerophosphoglycoglycerolipid + 1,2-Diacyl-sn-glycerol | cytosol | 2.7.8.20 | mhw:ACT01_07725 or rxy:Rxyl_0854 | -
ATP:1,2-diacylglycerol 3-phosphotransferase | 1,2-Diacyl-sn-glycerol + ATP <-> 1,2-diacyl-sn-glycerol 3-phosphate + ADP + H+ | cytosol | 2.7.1.107 | hpyr:K747_07595 | -
Acyl-Coa:1-Acyl-Sn-Glycerol-3-Phosphate 2-O-Acyltransferase | CoA + 2 H+ + 1,2-diacyl-sn-glycerol 3-phosphate <-> 1-Acyl-sn-glycerol 3-phosphate + Acyl-CoA | cytosol | 2.3.1.51 | hpyr:K747_08815 | -
acyl-CoA:sn-glycerol-3-phosphate 1-O-acyltransferase | Glycerol-3-phosphate + Acyl-CoA + H+ <-> 1-Acyl-sn-glycerol 3-phosphate + CoA | cytosol | 2.3.1.15 | hpyr:K747_09655 or hpo:HMPREF4655_20106 | -